One subsystem of PlantCoreMetabolism v1.3.0 (cropsinsilico/tissue-specific-FBA-models), a genome-scale metabolic model of an organism or community that the file does not name: 6 reactions and 6 genes.

1. ARGINASE-RXN:Arginase, EC 3.5.3.1
   L-Arginine + H2O -> Urea + L-ORNITHINE  (mitochondrion)
   Genes: Glyma.01G139300 or Glyma.17G131300 or Glyma.01G140200 or Glyma.03G028000

2. ORNITHINE-GLU-AMINOTRANSFORASE-RXN:Ornithine--oxo-acid aminotransferase, EC 2.6.1.13
   2-KETOGLUTARATE + L-ORNITHINE <-> L GLUTAMATE GAMMA SEMIALDEHYDE + L-Glutamate  (mitochondrion)

3. SPONTPRO-RXN:NIL
   L GLUTAMATE GAMMA SEMIALDEHYDE <-> H2O + L-DELTA-PYRROLINE_5-CARBOXYLATE + H+  (mitochondrion)

4. SPONTPRO-RXN:NIL
   L-GLUTAMATE-GAMMA-SEMIALDEHYDE_c <-> H2O + L-DELTA1-PYRROLINE-5-CARBOXYLATE_c  (cytoplasm)

5. PYRROLINECARBREDUCT-RXN:Pyrroline-5-carboxylate reductase, EC 1.5.1.2
   NADH + H+ + L-DELTA1-PYRROLINE-5-CARBOXYLATE_c -> L-Proline + NAD  (cytoplasm)
   Genes: Glyma.03G129100 or Glyma.19G131500

6. PYRROLINECARBREDUCT-RXN:Pyrroline-5-carboxylate reductase, EC 1.5.1.2
   H+ + NADPH + L-DELTA1-PYRROLINE-5-CARBOXYLATE_c -> L-Proline + NADP  (cytoplasm)
   Genes: Glyma.03G129100 or Glyma.19G131500

Subsystem: argininedegradationVI(arginase2pathway)